Cholesterol degradation in an organism or community that the file does not name
Subsystem of SRR9205943.asm1 (Gibbons-Lab/2021_microbiome_course_data), a genome-scale metabolic model of an organism or community that the file does not name. It holds 29 reactions and 2 genes.
The model file names no subsystems; reactions are grouped by the subsystem or pathway that their identifiers have in BiGG, VMH, KEGG or MetaCyc, so a group may be only a fragment of its pathway.

1. MNXR19104
   Chsterol c + NAD+ -> Cholest-4-en-3-one + H+ + NADH  (cytosol)
   Genes: k141_118_10

2. MNXR19061
   Cholest-4-en-3-one + NADH + O2 -> H+ + H2O + 26-Hydroxycholest-4-en-3-one + NAD+  (cytosol)

3. CYP2
   26-Hydroxycholest-4-en-3-one + NAD+ -> H+ + NADH + 26-Oxocholest-4-en-3-one  (cytosol)

4. CYP3
   H+ + NADH + O2 + 26-Oxocholest-4-en-3-one -> 26-Carboxycholest-4-en-3-one + H2O + NAD+  (cytosol)

5. MNXR86378
   ATP + 26-Carboxycholest-4-en-3-one + CoA + 3 H+ -> ADP + CoA-cholest-4-en-3-one C8 side chain + Phosphate  (cytosol)

6. MNXR87732
   CoA-cholest-4-en-3-one C8 side chain + FAD -> CoA-24-ene-cholest-4-en-3-one C8 side chain + FADH2  (cytosol)

7. ECHA191
   CoA-24-ene-cholest-4-en-3-one C8 side chain + H2O <-> CoA-24-hydroxy-cholest-4-en-3-one C8 side chain  (cytosol)

8. FADB2
   CoA-24-hydroxy-cholest-4-en-3-one C8 side chain + NAD+ -> H+ + NADH + CoA-24-one-cholest-4-en-3-one C8 side chain  (cytosol)

9. MNXR76950
   CoA + CoA-24-one-cholest-4-en-3-one C8 side chain -> CoA-cholest-4-en-3-one C5 side chain + Propanoyl-CoA  (cytosol)

10. MNXR87732
   CoA-cholest-4-en-3-one C5 side chain + FAD -> CoA-22-ene-cholest-4-en-3-one C5 side chain + FADH2  (cytosol)

11. ECHA192
   CoA-22-ene-cholest-4-en-3-one C5 side chain + H2O <-> CoA-22-hydroxy-cholest-4-en-3-one C5 side chain  (cytosol)

12. FADB3
   CoA-22-hydroxy-cholest-4-en-3-one C5 side chain + NAD+ -> H+ + NADH + CoA-22-one-cholest-4-en-3-one C5 side chain  (cytosol)

13. MNXR22325
   CoA + CoA-22-one-cholest-4-en-3-one C5 side chain -> Acetyl-CoA + CoA-cholest-4-en-3-one C3 side chain  (cytosol)

14. MNXR87738
   CoA-cholest-4-en-3-one C3 side chain + FAD + H+ -> CoA-20-ene-cholest-4-en-3-one C5 side chain + FADH2  (cytosol)

15. ECHA193
   CoA-20-ene-cholest-4-en-3-one C5 side chain + H2O <-> CoA-20-hydroxy-cholest-4-en-3-one C5 side chain  (cytosol)

16. MNXR76960
   CoA-20-hydroxy-cholest-4-en-3-one C5 side chain -> Androst-4-ene-3,17-dione + 4 H+ + Propanoyl-CoA  (cytosol)

17. MNXR85993
   Androst-4-ene-3,17-dione + NAD+ -> Androsta-1,4-diene-3,17-dione + H+ + NADH  (cytosol)

18. R09860
   Androsta-1,4-diene-3,17-dione + H+ + NADH + O2 -> 9alpha-Hydroxyandrosta-1,4-diene-3,17-dione + H2O + NAD+  (cytosol)

19. MNXR19078
   9alpha-Hydroxyandrosta-1,4-diene-3,17-dione -> Secophenol  (cytosol)

20. MNXR75761
   Secophenol + Reduced FMN + O2 -> 3,4-Dihydroxy-9,10-secoandrosta-1,3,5(10)-triene-9,17-dione + FMN C17H19N4O9P + H2O  (cytosol)

21. R04597
   3,4-Dihydroxy-9,10-secoandrosta-1,3,5(10)-triene-9,17-dione + O2 -> 9,10-disecoandrosta-1(10),2-dien-4-oate  (cytosol)

22. MNXR76953
   9,10-disecoandrosta-1(10),2-dien-4-oate + H2O -> (2Z,4Z)-2-Hydroxyhexa-2,4-dienoic acid + 3-[(3aS,4S,7aS)-7a-Methyl-1,5-dioxo-octahydro-1H-inden-4-yl]propanoic acid  (cytosol)

23. R09960
   H2O + (2Z,4Z)-2-Hydroxyhexa-2,4-dienoic acid -> 4-Hydroxy-2-oxohexanoic acid + H+  (cytosol)

24. MNXR22341
   ATP + CoA + 3 H+ + 3-[(3aS,4S,7aS)-7a-Methyl-1,5-dioxo-octahydro-1H-inden-4-yl]propanoic acid -> AMP + 3-[(3aS,4S,7aS)-7a-Methyl-1,5-dioxo-octahydro-1H-inden-4-yl]propanoyl-CoA; + Diphosphate  (cytosol)
   Genes: k141_507_2

25. HIPB
   H+ + 3-[(3aS,4S,7aS)-7a-Methyl-1,5-dioxo-octahydro-1H-inden-4-yl]propanoyl-CoA; + NADH -> 5-hydroxy-3-[(3aS,4S,5R,7aS)-7a-methyl-1,5-dioxo-octahydro-1H-inden-4-yl]propanoyl-CoA + NAD+  (cytosol)

26. MNXR87739
   5-hydroxy-3-[(3aS,4S,5R,7aS)-7a-methyl-1,5-dioxo-octahydro-1H-inden-4-yl]propanoyl-CoA + FAD -> FADH2 + (2E)-3-[(3aS,4S,5R,7aS)-5-hydroxy-7a-methyl-1-oxo-octahydro-1H-inden-4-yl]prop-2-enoyl-CoA  (cytosol)

27. MNXR84970
   H2O + (2E)-3-[(3aS,4S,5R,7aS)-5-hydroxy-7a-methyl-1-oxo-octahydro-1H-inden-4-yl]prop-2-enoyl-CoA -> 3-[(3aS,4S,5R,7aS)-5-hydroxy-7a-methyl-1-oxo-octahydro-1H-inden-4-yl]-3-hydroxypropanoyl-CoA  (cytosol)

28. MNXR22345
   3-[(3aS,4S,5R,7aS)-5-hydroxy-7a-methyl-1-oxo-octahydro-1H-inden-4-yl]-3-hydroxypropanoyl-CoA + NAD+ -> H+ + 3-[(3aS,4S,5R,7aS)-5-hydroxy-7a-methyl-1-oxo-octahydro-1H-inden-4-yl]-3-oxopropanoyl-CoA + NADH  (cytosol)

29. HIAA
   H2O + 3-[(3aS,4S,5R,7aS)-5-hydroxy-7a-methyl-1-oxo-octahydro-1H-inden-4-yl]-3-oxopropanoyl-CoA -> Acetyl-CoA + 3-[(3aS,4S,5R,7aS)-5-hydroxy-7a-methyl-1-oxo-octahydro-1H-indene-4-carboxylate  (cytosol)

Genes: k141_118_10, k141_507_2